One subsystem of AGORA2 Escherichia coli KTE107, a genome-scale metabolic model of Escherichia coli KTE107, version 2.01: 184 reactions and 3 genes.

1. 1-hydroxy S-ibuprofen beta-glucuronidase
   1-hydroxy S-ibuprofen-glucuronide + H2O -> 1-hydroxy S-ibuprofen + D-glucuronate + H+  (cytosol)
   Genes: 1182703.3.2241_56.peg

2. 1-OH-midazolam-glucuronide beta-glucuronidase
   1-OH-midazolam-glucuronide + H2O -> 1-OH-midazolam + D-glucuronate  (cytosol)
   Genes: 1182703.3.2241_56.peg

3. 2-hydroxy-atorvastatin-acyl-glucuronide beta-glucuronidase
   2-hydroxy-atorvastatin-acyl-glucuronide + H2O -> 2-hydroxy-atorvastatin-acid / ortho-hydroxy-atorvastatin acid + D-glucuronate + H+  (cytosol)
   Genes: 1182703.3.2241_56.peg

4. 2-hydroxy-atorvastatin-lactone-glucuronide beta-glucuronidase
   2-hydroxy-atorvastatin-lactone-glucuronide + H2O -> 2-hydroxy-atorvastatin-lactone / ortho-hydroxy-atorvastatin lactone + D-glucuronate  (cytosol)
   Genes: 1182703.3.2241_56.peg

5. 2-hydroxy-S-ibuprofen beta-glucuronidase
   2-hydroxy S-ibuprofen-glucuronide + H2O -> 2-hydroxy-S-ibuprofen + D-glucuronate + H+  (cytosol)
   Genes: 1182703.3.2241_56.peg

6. 2-Hydroxy Carbamazepine Glucuronide beta-glucuronidase
   2-Hydroxy Carbamazepine Glucuronide + H2O -> 2-Hydroxycarbamazepine + D-glucuronate  (cytosol)
   Genes: 1182703.3.2241_56.peg

7. 2-Hydroxymetronidazole Glucuronide beta-glucuronidase
   2-Hydroxymetronidazole Glucuronide + H2O -> 2-Hydroxymetronidazole + D-glucuronate  (cytosol)
   Genes: 1182703.3.2241_56.peg

8. 3-hydroxy S-ibuprofen beta-glucuronidase
   3-hydroxy S-ibuprofen-glucuronide + H2O -> 3-hydroxy S-ibuprofen + D-glucuronate + H+  (cytosol)
   Genes: 1182703.3.2241_56.peg

9. 3-Hydroxy Carbamazepine Glucuronide beta-glucuronidase
   3-Hydroxy Carbamazepine Glucuronide + H2O -> 3-Hydroxycarbamazepine + D-glucuronate  (cytosol)
   Genes: 1182703.3.2241_56.peg

10. 3-Hydroxydesloratadine Glucuronide beta-glucuronidase
   3-Hydroxydesloratadine Glucuronide + H2O -> 3-Hydroxydesloratadine + D-glucuronate  (cytosol)
   Genes: 1182703.3.2241_56.peg

11. 3-Hydroxy N-Desethylamiodarone Glucuronide (3-Hydroxy_MDEA_Glc) (M15) beta-glucuronidase
   3-Hydroxy N-Desethylamiodarone Glucuronide (3-Hydroxy_MDEA_Glc) (M15) + H2O -> 3-Hydroxy N-Desethylamiodarone (3-Hydroxy_MDEA) (M8) + D-glucuronate  (cytosol)
   Genes: 1182703.3.2241_56.peg

12. 3-Hydroxymorphinan O-Glucuronide beta-glucuronidase
   3-Hydroxymorphinan O-Glucuronide + H2O -> 3-Hydroxymorphinan + D-glucuronate  (cytosol)
   Genes: 1182703.3.2241_56.peg

13. 4-Dehydroxytempol 1-O-Glucuronide beta-glucuronidase
   4-Dehydroxytempol 1-O-Glucuronide + H2O -> 4-Dehydroxytempol + D-glucuronate + H+  (cytosol)
   Genes: 1182703.3.2241_56.peg

14. 4-OH-midazolam-glucuronide beta-glucuronidase
   4-OH-midazolam-glucuronide + H2O -> 4-OH-midazolam + D-glucuronate  (cytosol)
   Genes: 1182703.3.2241_56.peg

15. 4-Hydroxydiclofenac Glucuronide beta-glucuronidase
   4-Hydroxydiclofenac Glucuronide + H2O -> 4-Hydroxydiclofenac + D-glucuronate + H+  (cytosol)
   Genes: 1182703.3.2241_56.peg

16. 4-Hydroxybenzyl Ketoprofen Glucuronide beta-glucuronidase
   4-Hydroxybenzyl Ketoprofen Glucuronide + H2O -> 4-Hydroxybenzyl Ketoprofen + D-glucuronate + H+  (cytosol)
   Genes: 1182703.3.2241_56.peg

17. 4-Hydroxy Levamisole Glucuronide beta-glucuronidase
   4-Hydroxy Levamisole Glucuronide + H2O -> 4-Hydroxy Levamisole (M1) + D-glucuronate  (cytosol)
   Genes: 1182703.3.2241_56.peg

18. 4-Hydroxymethamphetamine Glucuronide beta-glucuronidase
   4-Hydroxymethamphetamine Glucuronide + H2O -> 4-Hydroxymethamphetamine + D-glucuronate + H+  (cytosol)
   Genes: 1182703.3.2241_56.peg

19. 4-Hydroxypropranolol Glucuronide beta-glucuronidase
   4-Hydroxypropranolol Glucuronide + H2O -> 4-Hydroxypropanolol + D-glucuronate  (cytosol)
   Genes: 1182703.3.2241_56.peg

20. 4-Hydroxy Triazolam Glucuronide beta-glucuronidase
   4-Hydroxy Triazolam Glucuronide + H2O -> 4-Hydroxytriazolam + D-glucuronate  (cytosol)
   Genes: 1182703.3.2241_56.peg

21. 4-Hydroxyvoriconazole Glucuronide beta-glucuronidase
   4-Hydroxyvoriconazole Glucuronide + H2O -> 4-Hydroxyvoriconazole + D-glucuronate + H+  (cytosol)
   Genes: 1182703.3.2241_56.peg

22. 5-hydroxy-fluvastatin-glucuronide beta-glucuronidase
   5-hydroxy-fluvastatin-glucuronide + H2O -> 5-hydroxy-fluvastatin + D-glucuronate  (cytosol)
   Genes: 1182703.3.2241_56.peg

23. 5-Hydroxy-Sulfapyridine-O-Glucuronide beta-glucuronidase
   5-Hydroxy-Sulfapyridine-O-Glucuronide + H2O -> 5-Hydroxy-Sulfapyridine + D-glucuronate + H+  (cytosol)
   Genes: 1182703.3.2241_56.peg

24. 6-beta-OH-gliclazide-glucuronide beta-glucuronidase
   6-beta-OH-gliclazide-glucuronide + H2O -> 6-beta-OH-gliclazide + D-glucuronate  (cytosol)
   Genes: 1182703.3.2241_56.peg

25. 6-hydroxy-fluvastatin-glucuronide beta-glucuronidase
   6-hydroxy-fluvastatin-glucuronide + H2O -> 6-hydroxy-fluvastatin + D-glucuronate  (cytosol)
   Genes: 1182703.3.2241_56.peg

26. 7-beta-OH-gliclazide beta-glucuronidase
   7-beta-OH-gliclazide-glucuronide + H2O -> 7-beta-OH-gliclazide + D-glucuronate  (cytosol)
   Genes: 1182703.3.2241_56.peg

27. 7-hydroxy-Efavirenz Glucuronide beta-glucuronidase
   7-hydroxy-Efavirenz Glucuronide + H2O -> 7-hydroxy-Efavirenz + D-glucuronate + H+  (cytosol)
   Genes: 1182703.3.2241_56.peg

28. 8 14-Dihydroxyefavirenz Glucuronide beta-glucuronidase
   8,14-Dihydroxyefavirenz Glucuronide + H2O -> 8,14-Dihydroxyefavirenz + D-glucuronate + H+  (cytosol)
   Genes: 1182703.3.2241_56.peg

29. 8-hydroxy-Efavirenz Glucuronide beta-glucuronidase
   8-hydroxy-Efavirenz Glucuronide + H2O -> 8-hydroxy-Efavirenz + D-glucuronate + H+  (cytosol)
   Genes: 1182703.3.2241_56.peg

30. 5-aminosalicylic acid acetylation
   5-Aminosalicylic Acid (Mesalamine) + Acetyl-CoA -> N-Acetyl-5-Aminosalicylic Acid + CoA  (cytosol)
   Genes: 1182703.3.2076_48.peg

31. Acetaminophen glucuronide beta-glucuronidase
   Acetaminophen glucuronide + H2O -> acetaminophen/ paracetamol + D-glucuronate  (cytosol)
   Genes: 1182703.3.2241_56.peg

32. Acetaminophen Glucuronide beta-glucuronidase
   Acetaminophen Glucuronide + H2O -> acetaminophen/ paracetamol + D-glucuronate  (cytosol)
   Genes: 1182703.3.2241_56.peg

33. Acetyl 4-Aminobenzoylglycine Glucuronide beta-glucuronidase
   Acetyl 4-Aminobenzoylglycine Glucuronide + H2O -> Acetyl 4-Aminobenzoylglycine + D-glucuronate  (cytosol)
   Genes: 1182703.3.2241_56.peg

34. Glycerone Phosphate Phosphohydrolase (Fostamatinib), periplasmatic
   O2 [periplasm] + R788 (Fostamatinib) [periplasm] -> CO2 [periplasm] + H+ [cytosol] + phosphate [cytosol] + R406 [periplasm]

35. 4-Hydroxyalprazolam Glucuronide beta-glucuronidase
   4-Hydroxyalprazolam Glucuronide + H2O -> 4-Hydroxyalprazolam + D-glucuronate  (cytosol)
   Genes: 1182703.3.2241_56.peg

36. Alpha-Hydroxyalprazolam Glucuronide beta-glucuronidase
   Alpha-Hydroxyalprazolam Glucuronide + H2O -> Alpha-Hydroxyalprazolam + D-glucuronate  (cytosol)
   Genes: 1182703.3.2241_56.peg

37. Desmethylalfentanil Glucuronide (AM14 Glucuronide) beta-glucuronidase
   Desmethylalfentanil Glucuronide (AM14 Glucuronide) + H2O -> Desmethylalfentanil (AM14) + D-glucuronate + H+  (cytosol)
   Genes: 1182703.3.2241_56.peg

38. AM1c-glucuronide (cyclosporine) beta-glucuronidase
   AM1c-glucuronide (cyclosporine) + H2O -> AM1c (cyclosporine) + D-glucuronate  (cytosol)
   Genes: 1182703.3.2241_56.peg

39. N-(4-Hydroxyphenyl)Propanamide Glucuronide (AM5 Glucuronide) beta-glucuronidase
   N-(4-Hydroxyphenyl)Propanamide Glucuronide (AM5 Glucuronide) + H2O -> N-(4-Hydroxyphenyl)Propanamide (AM5) + D-glucuronate + H+  (cytosol)
   Genes: 1182703.3.2241_56.peg

40. Desmethylnoralfentanil Glucuronide (AM6 Glucuronide) beta-glucuronidase
   Desmethylnoralfentanil Glucuronide (AM6 Glucuronide) + H2O -> Desmethylnoralfentanil (AM6) + D-glucuronate + H+  (cytosol)
   Genes: 1182703.3.2241_56.peg

41. Carboxylamiodarone Glucuronide (M19) beta-glucuronidase
   Carboxylamiodarone Glucuronide (M19) + H2O -> Carboxylamiodarone (M12) + D-glucuronate + H+  (cytosol)
   Genes: 1182703.3.2241_56.peg

42. Amiodarone Glucuronide (M16) beta-glucuronidase
   Amiodarone Glucuronide (M16) + H2O -> Amiodarone + D-glucuronate + H+  (cytosol)
   Genes: 1182703.3.2241_56.peg

43. Amantadine M6 Glucuronide beta-glucuronidase
   Amantadine M6 Glucuronide + H2O -> Oxidation Product Of M3 M6 + D-glucuronate  (cytosol)
   Genes: 1182703.3.2241_56.peg

44. 4-Aminobenzoylglycine Glucuronide beta-glucuronidase
   4-Aminobenzoylglycine Glucuronide + H2O -> 4-Aminobenzoylglycine + D-glucuronate  (cytosol)
   Genes: 1182703.3.2241_56.peg

45. atorvastatin-acyl-glucuronide / G2 beta-glucuronidase
   atorvastatin-acyl-glucuronide / G2 -> atorvastatin-lactone + D-glucuronate  (cytosol)
   Genes: 1182703.3.2241_56.peg

46. atorvastatin-ether-glucuronide -G1 beta-glucuronidase
   atorvastatin-ether-glucuronide -G1 + 2 H2O -> atorvastatin-acid + 2 D-glucuronate  (cytosol)
   Genes: 1182703.3.2241_56.peg

47. atorvastatin-lactone-ether-glucuronide / G3 beta-glucuronidase
   atorvastatin-lactone-ether-glucuronide / G3 + H2O -> atorvastatin-lactone + D-glucuronate  (cytosol)
   Genes: 1182703.3.2241_56.peg

48. Bis-(P-Hydroxy-Phenyl)-Pyridyl-2-Methane Glucuronide beta-glucuronidase
   Bis-(P-Hydroxy-Phenyl)-Pyridyl-2-Methane Glucuronide + H2O -> (Bis-(P-Hydroxyphenyl)-Pyridyl-2-Methane + D-glucuronate + H+  (cytosol)
   Genes: 1182703.3.2241_56.peg

49. BILR M10 beta-glucuronidase
   BILR M10 + H2O -> BILR 355 + D-glucuronate + H+  (cytosol)
   Genes: 1182703.3.2241_56.peg

50. BILR M12 beta-glucuronidase
   BILR M12 + H2O -> BILR M7 + D-glucuronate + H+  (cytosol)
   Genes: 1182703.3.2241_56.peg

51. BILR M15 beta-glucuronidase
   BILR M15 + H2O -> BILR M14 + D-glucuronate + H+  (cytosol)
   Genes: 1182703.3.2241_56.peg

52. BILR M16 beta-glucuronidase
   BILR M16 + H2O -> BILR 355 + D-glucuronate + H+  (cytosol)
   Genes: 1182703.3.2241_56.peg

53. Bosentan Glucuronide beta-glucuronidase
   Bosentan Glucuronide + H2O -> Bosentan + D-glucuronate + H+  (cytosol)
   Genes: 1182703.3.2241_56.peg

54. Benzoic Acid Glucuronide beta-glucuronidase
   Benzoic Acid Glucuronide + H2O -> benzoate + D-glucuronate + H+  (cytosol)
   Genes: 1182703.3.2241_56.peg

55. Chloramphenicol Microbiota nitroreduction, periplasmatic
   Chloramphenicol [periplasm] + H+ [cytosol] + NADPH [cytosol] <-> H2O [cytosol] + NADP+ [cytosol] + Nitrosochloramphenicol [periplasm]

56. S-carboxy ibuprofen beta-glucuronidase
   S-carboxy ibuprofen glucuronide + H2O -> S-carboxy ibuprofen + D-glucuronate + H+  (cytosol)
   Genes: 1182703.3.2241_56.peg

57. Carbamazepine Glucuronide beta-glucuronidase
   Carbamazepine Glucuronide + H2O -> Carbamazepine + D-glucuronate  (cytosol)
   Genes: 1182703.3.2241_56.peg

58. Cytochrome Cbb3 oxidase (Ubiquinol), periplasmatic
   4 H+ [cytosol] + 0.5 O2 [cytosol] + Ubiquinol-8 [cytosol] -> H2O [cytosol] + 4 H+ [periplasm] + Ubiquinone-8 [cytosol]

59. CD6168 Glucuronide beta-glucuronidase
   CD6168 Glucuronide + H2O -> CD6168 + D-glucuronate + 2 H+  (cytosol)
   Genes: 1182703.3.2241_56.peg

60. Chloramphenicol 3-Glucuronide beta-glucuronidase
   Chloramphenicol 3-Glucuronide + H2O -> Chloramphenicol + D-glucuronate  (cytosol)
   Genes: 1182703.3.2241_56.peg

61. Carboxycelecoxib Glucuronide beta-glucuronidase
   Carboxycelecoxib Glucuronide + H2O -> Carboxycelecoxib + D-glucuronate + H+  (cytosol)
   Genes: 1182703.3.2241_56.peg

62. Celecoxib Glucuronide beta-glucuronidase
   Celecoxib Glucuronide + H2O -> Celecoxib + D-glucuronate  (cytosol)
   Genes: 1182703.3.2241_56.peg

63. Clopidogrel Acyl-Beta-D-Glucuronide beta-glucuronidase
   Clopidogrel Acyl-Beta-D-Glucuronide + H2O -> Clopidogrel Carboxylic Acid + D-glucuronate  (cytosol)
   Genes: 1182703.3.2241_56.peg

64. cerivastatin-M1-glucuronide beta-glucuronidase
   cerivastatin-M1-glucuronide + H2O -> cerivastatin-M1 + D-glucuronate  (cytosol)
   Genes: 1182703.3.2241_56.peg

65. cerivastatin-M23-glucuronide beta-glucuronidase
   cerivastatin-M23-glucuronide + H2O -> cerivastatin-M23 + D-glucuronate  (cytosol)
   Genes: 1182703.3.2241_56.peg

66. Clonazepam Microbiota nitroreduction, periplasmatic
   Clonazepam [periplasm] + 3 H+ [cytosol] + 3 NADPH [cytosol] <-> 7-Aminoclonazepam [periplasm] + 2 H2O [cytosol] + 3 NADP+ [cytosol]

67. Deaminated Amiodarone Glucuronide (M14) beta-glucuronidase
   Deaminated Amiodarone Glucuronide (M14) + H2O -> Deaminated Amiodarone (M5) + D-glucuronate  (cytosol)
   Genes: 1182703.3.2241_56.peg

68. Diclofenac Acyl Glucuronide beta-glucuronidase
   Diclofenac Acyl Glucuronide + H2O -> Diclofenac + D-glucuronate + H+  (cytosol)
   Genes: 1182703.3.2241_56.peg

69. Di-N-Desethylamiodarone Glucuronide Conjugate (DDEA_Glc) beta-glucuronidase
   Di-N-Desethylamiodarone Glucuronide Conjugate (DDEA_Glc) + H2O -> Di-N-Desethylamiodarone (DDEA) + D-glucuronate  (cytosol)
   Genes: 1182703.3.2241_56.peg

70. Desmethylastemozole Glucuronide beta-glucuronidase
   Desmethylastemozole Glucuronide + H2O -> Desmethylastemizole + D-glucuronate  (cytosol)
   Genes: 1182703.3.2241_56.peg

71. Digoxin 16-Glucuronide beta-glucuronidase
   Digoxin 16-Glucuronide + H2O -> Digoxin + D-glucuronate + H+  (cytosol)
   Genes: 1182703.3.2241_56.peg

72. Deleobuvir Glucuronide beta-glucuronidase
   Deleobuvir Glucuronide + H2O -> Deleobuvir + D-glucuronate + 2 H+  (cytosol)
   Genes: 1182703.3.2241_56.peg

73. Donepezil Metabolite M11 beta-glucuronidase
   Donepezil Metabolite M11 + H2O -> 6-O-Desmethyldonepezil + D-glucuronate  (cytosol)
   Genes: 1182703.3.2241_56.peg

74. Donepezil Metabolite M12 beta-glucuronidase
   Donepezil Metabolite M12 + H2O -> 5-O-Desmethyl Donepezil + D-glucuronate  (cytosol)
   Genes: 1182703.3.2241_56.peg

75. Donepezil Metabolite M13 beta-glucuronidase
   Donepezil Metabolite M13 + H2O -> Donepezil Metabolite M9 + D-glucuronate  (cytosol)
   Genes: 1182703.3.2241_56.peg

76. Donepezil Metabolite M14 beta-glucuronidase
   Donepezil Metabolite M14 + H2O -> Donepezil Metabolite M9 + D-glucuronate  (cytosol)
   Genes: 1182703.3.2241_56.peg

77. Etravarine Dihydroxylated Glucuronide beta-glucuronidase
   Etravarine Dihydroxylated Glucuronide + H2O -> Etravarine Dihydroxylated (M4, M5, M6) + D-glucuronate + H+  (cytosol)
   Genes: 1182703.3.2241_56.peg

78. Dihydroxyvoriconazole Glucuronide beta-glucuronidase
   Dihydroxyvoriconazole Glucuronide + H2O -> Dihydroxyvoriconazole + D-glucuronate + H+  (cytosol)
   Genes: 1182703.3.2241_56.peg

79. Dextrorphan O-Glucuronide beta-glucuronidase
   Dextrorphan O-Glucuronide + H2O -> Dextrorphan + D-glucuronate + H+  (cytosol)
   Genes: 1182703.3.2241_56.peg

80. Efavirenz Glucuronide beta-glucuronidase
   Efavirenz Glucuronide + H2O -> Efavirenz + D-glucuronate + H+  (cytosol)
   Genes: 1182703.3.2241_56.peg

81. Eltrombopag Glucuronide (M2) beta-glucuronidase
   Eltrombopag Glucuronide (M2) + H2O -> Eltrombopag + D-glucuronate + H+  (cytosol)
   Genes: 1182703.3.2241_56.peg

82. Eltrombopag M4 (Glucuronide Conjugate) beta-glucuronidase
   Eltrombopag M4 (Glucuronide Conjugate) + H2O -> D-glucuronate + H+ + Sb_Y (Intermediate Of M4)  (cytosol)
   Genes: 1182703.3.2241_56.peg

83. Estradiol-17-glucuronide beta-glucuronidase
   17beta-estradiol 3-glucosiduronic acid + H2O -> Estradiol c + D-glucuronate + H+  (cytosol)
   Genes: 1182703.3.2241_56.peg

84. Estriol-16-glucuronide beta-glucuronidase
   16-Glucuronide-estriol + H2O -> Estriol c + D-glucuronate + H+  (cytosol)
   Genes: 1182703.3.2241_56.peg

85. Estrone-3-glucuronide beta-glucuronidase
   estrone 3-glucosiduronic acid + H2O -> Estrone cytosol + D-glucuronate + H+  (cytosol)
   Genes: 1182703.3.2241_56.peg

86. Ezetimibe Glucuronide beta-glucuronidase
   Ezetimibe Glucuronide + H2O -> Ezetimibe + D-glucuronate  (cytosol)
   Genes: 1182703.3.2241_56.peg

87. Cytosine Deaminase (5-Fluorocytosine)
   5-Fluorocytosine + H2O + H+ -> 5-Fluorouracil + Ammonium  (cytosol)
   Genes: 1182703.3.850.peg

88. Cytosine Deaminase (5-Fluorocytosine), periplasmatic
   5-Fluorocytosine + H2O + H+ -> 5-Fluorouracil + Ammonium  (periplasm)

89. fluvstatin-glucuronide beta-glucuronidase
   fluvstatin-glucuronide + H2O -> fluvastatin + D-glucuronate  (cytosol)
   Genes: 1182703.3.2241_56.peg

90. des-isopropyl-dihydro-fluvastatin-tetranor-glucuronide beta-glucuronidase
   des-isopropyl-dihydro-fluvastatin-tetranor-glucuronide + H2O -> des-isopropyl-dihydro-fluvastatin-tetranor + D-glucuronate  (cytosol)
   Genes: 1182703.3.2241_56.peg

91. Galantamine Glucuronide beta-glucuronidase
   Galantamine Glucuronide + H2O -> D-glucuronate + Galantamine  (cytosol)
   Genes: 1182703.3.2241_56.peg

92. Gemfibrozil 1-O-Beta-Glucuronide beta-glucuronidase
   Gemfibrozil 1-O-Beta-Glucuronide + H2O -> D-glucuronate + Gemfibrozil + H+  (cytosol)
   Genes: 1182703.3.2241_56.peg

93. M3 Glucuronide beta-glucuronidase
   M3 Glucuronide + H2O -> D-glucuronate + Gemfibrozil M3 (Benzoic Acid Metabolite) + H+  (cytosol)
   Genes: 1182703.3.2241_56.peg

94. M2 Glucuronide beta-glucuronidase
   M2 Glucuronide + H2O -> D-glucuronate + Gemfibrozil M2 (Benzyl Alcohol Metabolite) + H+  (cytosol)
   Genes: 1182703.3.2241_56.peg

95. M1 Glucuronide beta-glucuronidase
   M1 Glucuronide + H2O -> D-glucuronate + Gemfibrozil M1 (4-Ring Hydroxylated Metabolite) + H+  (cytosol)
   Genes: 1182703.3.2241_56.peg

96. glucuronide-thiomethyl-acetaminophen conjugate beta-glucuronidase
   glucuronide-thiomethyl-acetaminophen conjugate + H2O -> D-glucuronate + thiomethyl-conjugate-acetaminophen  (cytosol)
   Genes: 1182703.3.2241_56.peg

97. H+/K+ Gastric/Non-Gastric P-ATPase And ABC ATPase, periplasmatic, EC 3.6.3.10, 3.6.3.12
   ATP [cytosol] + H2O [cytosol] + potassium [periplasm] -> ADP [cytosol] + H+ [periplasm] + potassium [cytosol] + phosphate [cytosol]

98. Hesperetin 3 7-Diglucuronide beta-glucuronidase
   H2O + Hesperetin 3,7-Diglucuronide -> D-glucuronate + Hesperetin 7-O-Glucuronide (Aglycone Of Hesperidin)  (cytosol)
   Genes: 1182703.3.2241_56.peg

99. Hesperetin 7-O-Glucuronide (Aglycone Of Hesperidin) beta-glucuronidase
   H2O + Hesperetin 7-O-Glucuronide (Aglycone Of Hesperidin) -> D-glucuronate + Hesperetin  (cytosol)
   Genes: 1182703.3.2241_56.peg

100. Hesperetin 3 7-Diglucuronide beta-glucuronidase
   H2O + Hesperetin 3,7-Diglucuronide -> D-glucuronate + Hesperetin 3-O-Glucuronide (Aglycone Of Hesperidin)  (cytosol)
   Genes: 1182703.3.2241_56.peg

101. Hesperetin 3-O-Glucuronide (Aglycone Of Hesperidin) beta-glucuronidase
   H2O + Hesperetin 3-O-Glucuronide (Aglycone Of Hesperidin) -> D-glucuronate + Hesperetin  (cytosol)
   Genes: 1182703.3.2241_56.peg

102. Hesperetin 3-O-Glucuronide 7-Sulfate beta-glucuronidase
   H2O + Hesperetin 3-O-Glucuronide 7-Sulfate -> D-glucuronate + H+ + Hesperetin 7-O-Sulfate  (cytosol)
   Genes: 1182703.3.2241_56.peg

103. Hesperetin 7-O-Glucuronide 3-Sulfate beta-glucuronidase
   H2O + Hesperetin 7-O-Glucuronide 3-Sulfate -> D-glucuronate + H+ + Hesperetin 3-O-Sulfate  (cytosol)
   Genes: 1182703.3.2241_56.peg

104. ibuprofen acyl glucuronide beta-glucuronidase
   H2O + ibuprofen acyl glucuronide -> D-glucuronate + H+ + ibuprofen-S  (cytosol)
   Genes: 1182703.3.2241_56.peg

105. Indomethacin Glucuronide beta-glucuronidase
   H2O + Indomethacin Glucuronide -> D-glucuronate + H+ + Indomethacin  (cytosol)
   Genes: 1182703.3.2241_56.peg

106. Indanyl Glucuronide M1 beta-glucuronidase
   H2O + Indanyl Glucuronide M1 -> D-glucuronate + H+ + Indinavir  (cytosol)
   Genes: 1182703.3.2241_56.peg

107. 5-aminosalicylic acid acetylation
   Acetyl-CoA + Isoniazid <-> N-Acetylisoniazid + CoA  (cytosol)
   Genes: 1182703.3.2076_48.peg

108. Isosorbide 5-Mononitrate 2-Beta-D-Glucuronide beta-glucuronidase
   H2O + Isosorbide 5-Mononitrate 2-Beta-D-Glucuronide -> D-glucuronate + Isosorbide 5-Mononitrate  (cytosol)
   Genes: 1182703.3.2241_56.peg

109. Ketoprofen Glucuronide beta-glucuronidase
   H2O + Ketoprofen Glucuronide -> D-glucuronate + H+ + Ketoprofen (2-(3-Benzoylphenyl)Propionic Acid)  (cytosol)
   Genes: 1182703.3.2241_56.peg

110. Losartan-N1-glucuronide beta-glucuronidase
   H2O + Losartan-N1-glucuronide -> D-glucuronate + H+ + Losartan  (cytosol)
   Genes: 1182703.3.2241_56.peg

111. Losartan-M4 (glucuronide derivative) beta-glucuronidase
   H2O + Losartan-M4 (glucuronide derivative) -> D-glucuronate + H+ + Losartan-E3174/ losartan-M6  (cytosol)
   Genes: 1182703.3.2241_56.peg

112. Losartan-N2-glucuronide / Losartan-M7 beta-glucuronidase
   H2O + Losartan-N2-glucuronide / Losartan-M7 -> D-glucuronate + H+ + Losartan  (cytosol)
   Genes: 1182703.3.2241_56.peg

113. Midazolam-glucuronide beta-glucuronidase
   H2O + Midazolam-Glucuronide -> D-glucuronate + H+ + Midazolam  (cytosol)
   Genes: 1182703.3.2241_56.peg

114. Midazolam Glucuronide beta-glucuronidase
   H2O + Midazolam Glucuronide -> D-glucuronate + Midazolam  (cytosol)
   Genes: 1182703.3.2241_56.peg

115. Misonidazole Glucuronide beta-glucuronidase
   H2O + Misonidazole Glucuronide -> D-glucuronate + Misonidazole  (cytosol)
   Genes: 1182703.3.2241_56.peg

116. Morphine 3-Glucuronide beta-glucuronidase
   H2O + Morphine 3-Glucuronide -> D-glucuronate + H+ + Morphine  (cytosol)
   Genes: 1182703.3.2241_56.peg

117. Morphine 6-Glucuronide beta-glucuronidase
   H2O + Morphine 6-Glucuronide -> D-glucuronate + H+ + Morphine  (cytosol)
   Genes: 1182703.3.2241_56.peg

118. Metronidazole Beta-D-Glucuronide beta-glucuronidase
   H2O + Metronidazole Beta-D-Glucuronide -> D-glucuronate + Metronidazole  (cytosol)
   Genes: 1182703.3.2241_56.peg

119. Nisoldipine (M5) Glucuronide beta-glucuronidase
   H2O + Nisoldipine (M5) Glucuronide -> D-glucuronate + H+ + Nisoldipine (M5)  (cytosol)
   Genes: 1182703.3.2241_56.peg

120. Norverapamil Glucuronide beta-glucuronidase
   H2O + H+ + Norverapamil Glucuronide -> D-glucuronate + Norverapamil  (cytosol)
   Genes: 1182703.3.2241_56.peg

121. beta-glucuronidase reaction product export Norverapamil, periplasmatic
   Norverapamil [cytosol] -> Norverapamil [periplasm]

122. Nitrazepam Microbiota nitroreduction, periplasmatic
   3 H+ [periplasm] + 3 NADPH [cytosol] + Nitrazepam, Benzalin, Neozepam [periplasm] <-> 7-Amino Nitrozepam [periplasm] + 2 H2O [periplasm] + 3 NADP+ [cytosol]

123. N-Hydroxylated Phenacetin Glucuronide beta-glucuronidase
   N-Hydroxylated Phenacetin Glucuronide + H2O -> N-Hydroxylated Phenacetin + D-glucuronate  (cytosol)
   Genes: 1182703.3.2241_56.peg

124. O-Desmethylepigalantamine Glucuronide beta-glucuronidase
   H2O + O-Desmethylepigalantamine Glucuronide -> D-glucuronate + O-Desmethylepigalantamine  (cytosol)
   Genes: 1182703.3.2241_56.peg

125. O-Desmethylgalantamine Glucuronide beta-glucuronidase
   H2O + O-Desmethylgalantamine Glucuronide -> D-glucuronate + O-Desmethylgalantamine  (cytosol)
   Genes: 1182703.3.2241_56.peg

126. Etravarine Monohydroxylated Glucuronide (M7) beta-glucuronidase
   H2O + Etravarine Monohydroxylated Glucuronide (M7) -> D-glucuronate + H+ + Etravarine Monohydroxylated (M1, M2, M3)  (cytosol)
   Genes: 1182703.3.2241_56.peg

127. Phenobarbital O-Glucuronide beta-glucuronidase
   H2O + Phenobarbital O-Glucuronide -> D-glucuronate + P-Hydroxyphenobarbital  (cytosol)
   Genes: 1182703.3.2241_56.peg

128. 3-(3-Hydroxyphenyl)Propionate Glucuronide beta-glucuronidase
   H2O + 3-(3-Hydroxyphenyl)Propionate Glucuronide -> D-glucuronate + p-hydroxyphenylpropionic acid  (cytosol)
   Genes: 1182703.3.2241_56.peg

129. Phenacetin Glucuronide beta-glucuronidase
   H2O + Phenacetin Glucuronide -> N-Hydroxylated Phenacetin + D-glucuronate  (cytosol)
   Genes: 1182703.3.2241_56.peg

130. Probenecid Acyl Beta-D-Glucuronide beta-glucuronidase
   H2O + Probenecid Acyl Beta-D-Glucuronide -> D-glucuronate + H+ + Probenecid  (cytosol)
   Genes: 1182703.3.2241_56.peg

131. Prontosil Glucuronide beta-glucuronidase
   H2O + Prontosil Glucuronide -> D-glucuronate + Prontosil  (cytosol)
   Genes: 1182703.3.2241_56.peg

132. Propranolol Glucuronide beta-glucuronidase
   H2O + Propranolol Glucuronide -> D-glucuronate + Propranolol  (cytosol)
   Genes: 1182703.3.2241_56.peg

133. Paroxetine Mii Glucuronide beta-glucuronidase
   H2O + Paroxetine Mii Glucuronide -> D-glucuronate + H+ + Paroxetine Mii  (cytosol)
   Genes: 1182703.3.2241_56.peg

134. Paroxetine Mi Glucuronide beta-glucuronidase
   H2O + Paroxetine Mi Glucuronide -> D-glucuronate + H+ + Paroxetine Mi  (cytosol)
   Genes: 1182703.3.2241_56.peg

135. pitavastatin-glucuronide beta-glucuronidase
   2 H2O + pitavastatin-glucuronide -> 2 D-glucuronate + 2 H+ + pitavastatin  (cytosol)
   Genes: 1182703.3.2241_56.peg

136. pravastatin glucuronide beta-glucuronidase
   H2O + pravastatin glucuronide -> D-glucuronate + pravastatin  (cytosol)
   Genes: 1182703.3.2241_56.peg

137. Lactam N-Glucuronide Of R406 beta-glucuronidase
   H2O + Lactam N-Glucuronide Of R406 -> D-glucuronate + H+ + R406  (cytosol)
   Genes: 1182703.3.2241_56.peg

138. Glucuronide R529 beta-glucuronidase
   H2O + Glucuronide R529 -> D-glucuronate + H+ + R529  (cytosol)
   Genes: 1182703.3.2241_56.peg

139. Regorafenib-glucuronide beta-glucuronidase
   H2O + regorafenib-N-ß-glucuronide -> D-glucuronate + H+ + Regorafenib  (cytosol)
   Genes: 1182703.3.2241_56.peg

140. Repaglinide Acyl-Beta-D-Glucuronide beta-glucuronidase
   H2O + Repaglinide Acyl-Beta-D-Glucuronide -> D-glucuronate + H+ + Repaglinide  (cytosol)
   Genes: 1182703.3.2241_56.peg

141. SKF 104557 Carbamyl Glucuronide beta-glucuronidase
   H2O + SKF 104557 Carbamyl Glucuronide -> CO2 + D-glucuronate + H+ + SKF 104557 (N-Despropyl Ropinirole)  (cytosol)
   Genes: 1182703.3.2241_56.peg

142. SKF 96990 Glucuronide beta-glucuronidase
   H2O + SKF 96990 Glucuronide -> D-glucuronate + SKF 96990  (cytosol)
   Genes: 1182703.3.2241_56.peg

143. SKF 89124 Glucuronide beta-glucuronidase
   H2O + SKF 89124 Glucuronide -> D-glucuronate + Hydroxy Ropinirole  (cytosol)
   Genes: 1182703.3.2241_56.peg

144. rosuvastatin-glucuronide beta-glucuronidase
   2 H2O + rosuvastatin-glucuronide -> 2 D-glucuronate + 2 H+ + rosuvastatin  (cytosol)
   Genes: 1182703.3.2241_56.peg

145. R-6-Hydroxywarfarin Glucuronate beta-glucuronidase
   R-6-Hydroxywarfarin Glucuronate + H2O -> R-6-Hydroxywarfarin + D-glucuronate + 2 H+  (cytosol)
   Genes: 1182703.3.2241_56.peg

146. R-7-Hydroxy Warfarin Glucuronate beta-glucuronidase
   R-7-Hydroxy Warfarin Glucuronate + H2O -> R-7-Hydroxywarfarin + D-glucuronate + 2 H+  (cytosol)
   Genes: 1182703.3.2241_56.peg

147. R-8-Hydroxywarfarin Glucuronate beta-glucuronidase
   R-8-Hydroxywarfarin Glucuronate + H2O -> R-8-Hydroxywarfarin + D-glucuronate + 2 H+  (cytosol)
   Genes: 1182703.3.2241_56.peg

148. SCH 488128 beta-glucuronidase
   H2O + SCH 488128 -> Ezetimibe + D-glucuronate  (cytosol)
   Genes: 1182703.3.2241_56.peg

149. SCH 57871 Glucuronide beta-glucuronidase
   H2O + SCH 57871 Glucuronide -> D-glucuronate + SCH 57871  (cytosol)
   Genes: 1182703.3.2241_56.peg

150. Selenate reductase (2-demethylmenaquinone), periplasmatic
   2-Demethylmenaquinol 8 [cytosol] + selenate [periplasm] -> 2-Demethylmenaquinone 8 [cytosol] + H2O [periplasm] + selenite [periplasm]

151. Selenate reductase (Menaquinol), periplasmatic
   Menaquinol 8 [cytosol] + selenate [periplasm] -> H2O [periplasm] + Menaquinone 8 [cytosol] + selenite [periplasm]

152. Nw 1689 Acyl Glucuronide beta-glucuronidase
   H2O + Nw 1689 Acyl Glucuronide -> D-glucuronate + H+ + Nw 1689 (N-Dealkylated Safinamide)  (cytosol)
   Genes: 1182703.3.2241_56.peg

153. Sulfathiazole Glucuronide beta-glucuronidase
   H2O + Sulfathiazole Glucuronide -> D-glucuronate + Sulfathiazole  (cytosol)
   Genes: 1182703.3.2241_56.peg

154. simvastatin-acyl-glucuronide beta-glucuronidase
   H2O + simvastatin-acyl-glucuronide -> D-glucuronate + H+ + simvastatin dihydroxy acid form  (cytosol)
   Genes: 1182703.3.2241_56.peg

155. 2-Sulfamoylacetylphenol Glucuronide beta-glucuronidase
   H2O + 2-Sulfamoylacetylphenol Glucuronide -> D-glucuronate + H+ + 2-Sulfamoylacetylphenol  (cytosol)
   Genes: 1182703.3.2241_56.peg

156. SN38 glucuronide beta-glucuronidase
   H2O + SN38 glucuronide -> D-glucuronate + H+ + SN-38  (cytosol)
   Genes: 1182703.3.2241_56.peg

157. Sulfinpyrazone Glucuronide beta-glucuronidase
   H2O + Sulfinpyrazone Glucuronide -> D-glucuronate + Sulfinpyrazone  (cytosol)
   Genes: 1182703.3.2241_56.peg

158. Sulfinpyrazone Sulfone Glucuronide beta-glucuronidase
   H2O + Sulfinpyrazone Sulfone Glucuronide -> D-glucuronate + Sulfinpyrazone Sulfone  (cytosol)
   Genes: 1182703.3.2241_56.peg

159. Sitagliptin M3 (Ether Glucuronide Conjugate Of A Hydroxylated Derivative) beta-glucuronidase
   H2O + Sitagliptin M3 (Ether Glucuronide Conjugate Of A Hydroxylated Derivative) -> D-glucuronate + Sitagliptin  (cytosol)
   Genes: 1182703.3.2241_56.peg

160. Sitagliptin M4 (N-Carbomyl Glucuronide Conjugate) beta-glucuronidase
   H2O + H+ + Sitagliptin M4 (N-Carbomyl Glucuronide Conjugate) -> CO2 + D-glucuronate + Sitagliptin  (cytosol)
   Genes: 1182703.3.2241_56.peg

161. S-4-Hydroxywarfarin Glucuronate beta-glucuronidase
   S-4-Hydroxywarfarin Glucuronate + H2O -> S-4-Hydroxywarfarin + D-glucuronate + 2 H+  (cytosol)
   Genes: 1182703.3.2241_56.peg

162. S-6-Hydroxywarfarin Glucuronate beta-glucuronidase
   S-6-Hydroxywarfarin Glucuronate + H2O -> S-6-Hydroxywarfarin + D-glucuronate + 2 H+  (cytosol)
   Genes: 1182703.3.2241_56.peg

163. N-(2-Methyl-3-Chlorophenyl)-Anthranilic Acid beta-glucuronidase
   H2O + N-(2-Methyl-3-Chlorophenyl)-Anthranilic Acid -> D-glucuronate + H+ + Tolfenamic Acid  (cytosol)
   Genes: 1182703.3.2241_56.peg

164. Troglitazone Glucuronide beta-glucuronidase
   H2O + Troglitazone Glucuronide -> D-glucuronate + Troglitazone  (cytosol)
   Genes: 1182703.3.2241_56.peg

165. NAD(P) transhydrogenase, periplasmatic, EC 1.6.1.1
   2 H+ [periplasm] + NADH [cytosol] + NADP+ [cytosol] -> 2 H+ [cytosol] + NAD+ [cytosol] + NADPH [cytosol]

166. N-(2-Hydroxymethyl-3-Chlorophenyl)-Anthranilic Acid beta-glucuronidase
   H2O + N-(2-Hydroxymethyl-3-Chlorophenyl)-Anthranilic Acid -> D-glucuronate + H+ + Tolfenamic Acid 2  (cytosol)
   Genes: 1182703.3.2241_56.peg

167. N-(2-Hydroxymethyl-3-Chloro-4-Hydroxyphenyl)-Anthranilic Acid beta-glucuronidase
   H2O + N-(2-Hydroxymethyl-3-Chloro-4-Hydroxyphenyl)-Anthranilic Acid -> D-glucuronate + H+ + Tolfenamic Acid 2A  (cytosol)
   Genes: 1182703.3.2241_56.peg

168. N-(2-Formyl-3-Chlorophenyl) Anthranilic Acid beta-glucuronidase
   H2O + N-(2-Formyl-3-Chlorophenyl) Anthranilic Acid -> D-glucuronate + H+ + Tolfenamic Acid 3  (cytosol)
   Genes: 1182703.3.2241_56.peg

169. Tolfenamic Acid M4A beta-glucuronidase
   H2O + Tolfenamic Acid M4A -> D-glucuronate + H+ + Tolfenamic Acid 1A  (cytosol)
   Genes: 1182703.3.2241_56.peg

170. N-(2-Methyl-3- Chloro-4-Hydroxyphenyl)-Anthranilic Acid beta-glucuronidase
   H2O + N-(2-Methyl-3- Chloro-4-Hydroxyphenyl)-Anthranilic Acid -> D-glucuronate + H+ + Tolfenamic Acid 1A  (cytosol)
   Genes: 1182703.3.2241_56.peg

171. Tolfenamic Acid M5A beta-glucuronidase
   H2O + Tolfenamic Acid M5A -> D-glucuronate + Tolfenamic Acid 1B  (cytosol)
   Genes: 1182703.3.2241_56.peg

172. Tolfenamic Acid M5B beta-glucuronidase
   H2O + Tolfenamic Acid M5B -> D-glucuronate + N-(2-Methyl-3-Chloro-5-Hydroxyphenyl)-Anthranilic Acid  (cytosol)
   Genes: 1182703.3.2241_56.peg

173. N-(2-Methyl-3-Chloro-5-Hydroxyphenyl)-Anthranilic Acid beta-glucuronidase
   H2O + N-(2-Methyl-3-Chloro-5-Hydroxyphenyl)-Anthranilic Acid -> D-glucuronate + H+ + Tolfenamic Acid 1B  (cytosol)
   Genes: 1182703.3.2241_56.peg

174. N-(2-Carboxy-3-Chlorophenyl)-Anthranilic Acid beta-glucuronidase
   H2O + N-(2-Carboxy-3-Chlorophenyl)-Anthranilic Acid -> D-glucuronate + H+ + Tolfenamic Acid 4  (cytosol)
   Genes: 1182703.3.2241_56.peg

175. N-(2-Methyl-3-Chloro-4-Metoxyphenyl)-Anthranilic Acid beta-glucuronidase
   H2O + N-(2-Methyl-3-Chloro-4-Metoxyphenyl)-Anthranilic Acid -> D-glucuronate + H+ + Tolfenamic Acid 1X  (cytosol)
   Genes: 1182703.3.2241_56.peg

176. Telmisartan Glucuronide beta-glucuronidase
   H2O + Telmisartan Glucuronide -> D-glucuronate + H+ + Telmisartan  (cytosol)
   Genes: 1182703.3.2241_56.peg

177. Tolcapone N-Acetyl Amino Glucuronide beta-glucuronidase
   H2O + Tolcapone N-Acetyl Amino Glucuronide -> D-glucuronate + Tolcapone N-Acetyl Amino Metabolite  (cytosol)
   Genes: 1182703.3.2241_56.peg

178. Tolcapone Amine Glucuronide beta-glucuronidase
   H2O + Tolcapone Amine Glucuronide -> D-glucuronate + Tolcapone Amine Derivative  (cytosol)
   Genes: 1182703.3.2241_56.peg

179. Tolcapone 3-Beta-D-Glucuronide beta-glucuronidase
   H2O + Tolcapone 3-Beta-D-Glucuronide -> D-glucuronate + Tolcapone  (cytosol)
   Genes: 1182703.3.2241_56.peg

180. Tempol 1-O-Glucuronide And 4-O-Glucoside beta-glucuronidase
   H2O + Tempol 1-O-Glucuronide And 4-O-Glucoside -> D-glucuronate + H+ + Tempol 4-O-Glucoside  (cytosol)
   Genes: 1182703.3.2241_56.peg

181. Tempol 4-O-Glucuronide beta-glucuronidase
   H2O + Tempol 4-O-Glucuronide -> D-glucuronate + H+ + Tempol Hydroxylamine  (cytosol)
   Genes: 1182703.3.2241_56.peg

182. thiomethyl-sulphoxide-acetaminophen-glucuronide beta-glucuronidase
   H2O + thiomethyl-sulphoxide-acetaminophen-glucuronide -> D-glucuronate + thiomethyl-sulphoxide-conjugate-acetaminophen  (cytosol)
   Genes: 1182703.3.2241_56.peg

183. Eltrombopag M3 (Glucuronide Conjugate) beta-glucuronidase
   2 S-Adenosyl-L-homocysteine + Eltrombopag M3 (Glucuronide Conjugate) + 4 H+ + 2 NADH -> 2 S-Adenosyl-L-methionine + D-glucuronate + 2 NAD+ + Sb-611855 (Intermediate Of M3)  (cytosol)
   Genes: 1182703.3.2241_56.peg

184. glucuronide-conjugate of 3-methoxy-acetaminophen beta-glucuronidase
   S-Adenosyl-L-methionine + glucuronide-conjugate of 3-methoxy-acetaminophen + H2O -> 3-methoxy-acetaminophen + S-Adenosyl-L-homocysteine + D-glucuronate + H+  (cytosol)
   Genes: 1182703.3.2241_56.peg

Subsystem: Drug metabolism